Transport, extracellular in Cutibacterium acnes HL074PA1 (part 3 of 3)
Subsystem of AGORA2 Cutibacterium acnes HL074PA1, a genome-scale metabolic model of Cutibacterium acnes HL074PA1, version 2.01. It holds 462 reactions and 123 genes.

- proton [cytosol] + Nicotinate [cytosol] <-> proton [extracellular space] + Nicotinate [extracellular space]. Nicotinic acid transport by proton symport reversible, no gene assigned.
- proton [extracellular space] + Sodium [cytosol] <-> proton [cytosol] + Sodium [extracellular space]. Sodium Proton Antiporter (H:Na Is 1:1), encoded by HMPREF9574_RS08205.
- Ammonium [extracellular space] <-> Ammonium [cytosol]. Transport of Ammonium ion (EC 3.2.1.18), no gene assigned.
- Nitrite [cytosol] + Nitrate [extracellular space] -> Nitrite [extracellular space] + Nitrate [cytosol]. nitrate transport in via nitrite antiport, encoded by 765076.3.978_9.peg.
- Nisoldipine (M5) Glucuronide [extracellular space] -> Nisoldipine (M5) Glucuronide [cytosol]. transport of D-Glucuronate Nisoldipine (M5) Glucuronide, encoded by 765076.3.2401_58.peg.
- Nisoldipine (M5) [cytosol] -> Nisoldipine (M5) [extracellular space]. beta-glucuronidase reaction product export Nisoldipine (M5), no gene assigned.
- Norverapamil Glucuronide [extracellular space] -> Norverapamil Glucuronide [cytosol]. transport of D-Glucuronate Norverapamil Glucuronide, encoded by 765076.3.2401_58.peg.
- Norverapamil [cytosol] -> Norverapamil [extracellular space]. beta-glucuronidase reaction product export Norverapamil, no gene assigned.
- N-Hydroxylated Phenacetin Glucuronide [extracellular space] -> N-Hydroxylated Phenacetin Glucuronide [cytosol]. transport of D-Glucuronate N-Hydroxylated Phenacetin Glucuronide, encoded by 765076.3.2401_58.peg.
- N-Hydroxylated Phenacetin [cytosol] -> N-Hydroxylated Phenacetin [extracellular space]. beta-glucuronidase reaction product export N-Hydroxylated Phenacetin, no gene assigned.
- O2 [extracellular space] -> O2 [cytosol]. O2 transport in via diffusion, no gene assigned.
- O-Desmethylepigalantamine Glucuronide [extracellular space] -> O-Desmethylepigalantamine Glucuronide [cytosol]. transport of D-Glucuronate O-Desmethylepigalantamine Glucuronide, encoded by 765076.3.2401_58.peg.
- O-Desmethylepigalantamine [cytosol] -> O-Desmethylepigalantamine [extracellular space]. beta-glucuronidase reaction product export O-Desmethylepigalantamine, no gene assigned.
- O-Desmethylgalantamine Glucuronide [extracellular space] -> O-Desmethylgalantamine Glucuronide [cytosol]. transport of D-Glucuronate O-Desmethylgalantamine Glucuronide, encoded by 765076.3.2401_58.peg.
- O-Desmethylgalantamine [cytosol] -> O-Desmethylgalantamine [extracellular space]. beta-glucuronidase reaction product export O-Desmethylgalantamine, no gene assigned.
- Etravarine Monohydroxylated Glucuronide (M7) [extracellular space] -> Etravarine Monohydroxylated Glucuronide (M7) [cytosol]. transport of D-Glucuronate Etravarine Monohydroxylated Glucuronide (M7), encoded by 765076.3.2401_58.peg.
- Etravarine Monohydroxylated (M1, M2, M3) [cytosol] -> Etravarine Monohydroxylated (M1, M2, M3) [extracellular space]. beta-glucuronidase reaction product export Etravarine Monohydroxylated (M1  M2  M3), no gene assigned.
- Phenobarbital O-Glucuronide [extracellular space] -> Phenobarbital O-Glucuronide [cytosol]. transport of D-Glucuronate Phenobarbital O-Glucuronide, encoded by 765076.3.2401_58.peg.
- P-Hydroxyphenobarbital [cytosol] -> P-Hydroxyphenobarbital [extracellular space]. beta-glucuronidase reaction product export P-Hydroxyphenobarbital, no gene assigned.
- oxalate(2-) [cytosol] -> oxalate(2-) [extracellular space]. Oxalate secretion by diffusion, no gene assigned.
- ATP [cytosol] + Water [cytosol] + Lead [cytosol] -> ADP [cytosol] + proton [cytosol] + Lead [extracellular space] + hydrogenphosphate [cytosol]. Lead (Pb+2) ABC transporter, encoded by HMPREF9574_RS01510 or HMPREF9574_RS02305.
- proton [extracellular space] + L-phenylalanine [extracellular space] <-> proton [cytosol] + L-phenylalanine [cytosol]. L-phenylalanine reversible transport via proton symport, encoded by 765076.3.1372_17.peg or 765076.3.1747_17.peg.
- 3-(3-Hydroxyphenyl)Propionate Glucuronide [extracellular space] -> 3-(3-Hydroxyphenyl)Propionate Glucuronide [cytosol]. transport of D-Glucuronate 3-(3-hydroxyphenyl)propionate glucuronide, encoded by 765076.3.2401_58.peg.
- p-hydroxyphenylpropionic acid [cytosol] -> p-hydroxyphenylpropionic acid [extracellular space]. beta-glucuronidase reaction product export 3-(3-hydroxyphenyl)propionate, no gene assigned.
- Phenacetin Glucuronide [extracellular space] -> Phenacetin Glucuronide [cytosol]. transport of D-Glucuronate Phenacetin Glucuronide, encoded by 765076.3.2401_58.peg.
- Pimelate [extracellular space] <-> Pimelate [cytosol]. pimelate transport via diffusion, reversible, no gene assigned.
- ATP [cytosol] + Water [cytosol] + hydrogenphosphate [extracellular space] -> ADP [cytosol] + proton [cytosol] + 2 hydrogenphosphate [cytosol]. phosphate transport via ABC system (EC 3.6.3.27), encoded by HMPREF9574_RS07705 and HMPREF9574_RS07710 and HMPREF9574_RS07715 and HMPREF9574_RS07700.
- proton [extracellular space] + hydrogenphosphate [extracellular space] <-> proton [cytosol] + hydrogenphosphate [cytosol]. Transport of Orthophosphate (EC 3.2.1.18), encoded by HMPREF9574_RS03245.
- ATP [cytosol] + Water [cytosol] + (R)-Pantothenate [extracellular space] -> ADP [cytosol] + proton [cytosol] + hydrogenphosphate [cytosol] + (R)-Pantothenate [cytosol]. Pantothenate transport via ECF transporter, no gene assigned.
- proton [cytosol] + Propionate [cytosol] <-> proton [extracellular space] + Propionate [extracellular space]. Propionate transport via proton symport reversible, no gene assigned.
- Diphosphate [cytosol] -> Diphosphate [extracellular space]. Diphosphate exporter, encoded by HMPREF9574_RS03245.
- Probenecid Acyl Beta-D-Glucuronide [extracellular space] -> Probenecid Acyl Beta-D-Glucuronide [cytosol]. transport of D-Glucuronate Probenecid Acyl Beta-D-Glucuronide, encoded by 765076.3.2401_58.peg.
- Probenecid [cytosol] -> Probenecid [extracellular space]. beta-glucuronidase reaction product export Probenecid, no gene assigned.
- Prontosil Glucuronide [extracellular space] -> Prontosil Glucuronide [cytosol]. transport of D-Glucuronate Prontosil Glucuronide, encoded by 765076.3.2401_58.peg.
- Prontosil [cytosol] -> Prontosil [extracellular space]. beta-glucuronidase reaction product export Prontosil, no gene assigned.
- Propranolol Glucuronide [extracellular space] -> Propranolol Glucuronide [cytosol]. transport of D-Glucuronate Propranolol Glucuronide, encoded by 765076.3.2401_58.peg.
- Propranolol [cytosol] -> Propranolol [extracellular space]. beta-glucuronidase reaction product export Propranolol, no gene assigned.
- ATP [cytosol] + Water [cytosol] + L-proline [extracellular space] -> ADP [cytosol] + proton [cytosol] + hydrogenphosphate [cytosol] + L-proline [cytosol]. L-proline transport via ABC system, encoded by (HMPREF9574_RS10770 or HMPREF9574_RS07410) or HMPREF9574_RS07425.
- Paroxetine Mii Glucuronide [extracellular space] -> Paroxetine Mii Glucuronide [cytosol]. transport of D-Glucuronate Paroxetine Mii Glucuronide, encoded by 765076.3.2401_58.peg.
- Paroxetine Mii [cytosol] -> Paroxetine Mii [extracellular space]. beta-glucuronidase reaction product export Paroxetine Mii, no gene assigned.
- Paroxetine Mi Glucuronide [extracellular space] -> Paroxetine Mi Glucuronide [cytosol]. transport of D-Glucuronate Paroxetine Mi Glucuronide, encoded by 765076.3.2401_58.peg.
- Paroxetine Mi [cytosol] -> Paroxetine Mi [extracellular space]. beta-glucuronidase reaction product export Paroxetine Mi, no gene assigned.
- pitavastatin-glucuronide [extracellular space] -> pitavastatin-glucuronide [cytosol]. transport of D-Glucuronate pitavastatin-glucuronide, encoded by 765076.3.2401_58.peg.
- pitavastatin [cytosol] -> pitavastatin [extracellular space]. beta-glucuronidase reaction product export pitavastatin, no gene assigned.
- pravastatin glucuronide [extracellular space] -> pravastatin glucuronide [cytosol]. transport of D-Glucuronate pravastatin glucuronide, encoded by 765076.3.2401_58.peg.
- pravastatin [cytosol] -> pravastatin [extracellular space]. beta-glucuronidase reaction product export pravastatin, no gene assigned.
- ATP [cytosol] + Water [cytosol] + Pyridoxine [extracellular space] -> ADP [cytosol] + proton [cytosol] + hydrogenphosphate [cytosol] + Pyridoxine [cytosol]. Pyridoxine transport via ECF transporter, no gene assigned.
- Lactam N-Glucuronide Of R406 [extracellular space] -> Lactam N-Glucuronide Of R406 [cytosol]. transport of D-Glucuronate Lactam N-Glucuronide Of R406, encoded by 765076.3.2401_58.peg.
- R406 [cytosol] -> R406 [extracellular space]. beta-glucuronidase reaction product export R406, no gene assigned.
- Glucuronide R529 [extracellular space] -> Glucuronide R529 [cytosol]. transport of D-Glucuronate Glucuronide R529, encoded by 765076.3.2401_58.peg.
- R529 [cytosol] -> R529 [extracellular space]. beta-glucuronidase reaction product export R529, no gene assigned.
- regorafenib-N-ß-glucuronide [extracellular space] -> regorafenib-N-ß-glucuronide [cytosol]. Transport of regorafenib-glucuronide, encoded by 765076.3.2401_58.peg.
- Regorafenib [cytosol] -> Regorafenib [extracellular space]. beta-glucuronidase reaction product export regorafenib, no gene assigned.
- Repaglinide Acyl-Beta-D-Glucuronide [extracellular space] -> Repaglinide Acyl-Beta-D-Glucuronide [cytosol]. transport of D-Glucuronate Repaglinide Acyl-Beta-D-Glucuronide, encoded by 765076.3.2401_58.peg.
- Repaglinide [cytosol] -> Repaglinide [extracellular space]. beta-glucuronidase reaction product export Repaglinide, no gene assigned.
- SKF 104557 Carbamyl Glucuronide [extracellular space] -> SKF 104557 Carbamyl Glucuronide [cytosol]. transport of D-Glucuronate SKF 104557 Carbamyl Glucuronide, encoded by 765076.3.2401_58.peg.
- SKF 104557 (N-Despropyl Ropinirole) [cytosol] -> SKF 104557 (N-Despropyl Ropinirole) [extracellular space]. beta-glucuronidase reaction product export SKF 104557  (N-Despropyl Ropinirole), no gene assigned.
- SKF 96990 Glucuronide [extracellular space] -> SKF 96990 Glucuronide [cytosol]. transport of D-Glucuronate SKF 96990 Glucuronide, encoded by 765076.3.2401_58.peg.
- SKF 96990 [cytosol] -> SKF 96990 [extracellular space]. beta-glucuronidase reaction product export SKF 96990, no gene assigned.
- SKF 89124 Glucuronide [extracellular space] -> SKF 89124 Glucuronide [cytosol]. transport of D-Glucuronate SKF 89124 Glucuronide, encoded by 765076.3.2401_58.peg.
- Hydroxy Ropinirole [cytosol] -> Hydroxy Ropinirole [extracellular space]. beta-glucuronidase reaction product export Hydroxy Ropinirole, no gene assigned.
- rosuvastatin-glucuronide [extracellular space] -> rosuvastatin-glucuronide [cytosol]. transport of D-Glucuronate rosuvastatin-glucuronide, encoded by 765076.3.2401_58.peg.
- rosuvastatin [cytosol] -> rosuvastatin [extracellular space]. beta-glucuronidase reaction product export rosuvastatin, no gene assigned.
- R-6-Hydroxywarfarin Glucuronate [extracellular space] -> R-6-Hydroxywarfarin Glucuronate [cytosol]. transport of D-Glucuronate R-6-Hydroxywarfarin Glucuronate, encoded by 765076.3.2401_58.peg.
- R-6-Hydroxywarfarin [cytosol] -> R-6-Hydroxywarfarin [extracellular space]. beta-glucuronidase reaction product export R-6-Hydroxywarfarin, no gene assigned.
- R-7-Hydroxy Warfarin Glucuronate [extracellular space] -> R-7-Hydroxy Warfarin Glucuronate [cytosol]. transport of D-Glucuronate R-7-Hydroxy Warfarin Glucuronate, encoded by 765076.3.2401_58.peg.
- R-7-Hydroxywarfarin [cytosol] -> R-7-Hydroxywarfarin [extracellular space]. beta-glucuronidase reaction product export R-7-Hydroxywarfarin, no gene assigned.
- R-8-Hydroxywarfarin Glucuronate [extracellular space] -> R-8-Hydroxywarfarin Glucuronate [cytosol]. transport of D-Glucuronate R-8-Hydroxywarfarin Glucuronate, encoded by 765076.3.2401_58.peg.
- R-8-Hydroxywarfarin [cytosol] -> R-8-Hydroxywarfarin [extracellular space]. beta-glucuronidase reaction product export R-8-Hydroxywarfarin, no gene assigned.
- Phosphoenolpyruvate [cytosol] + Salicin [extracellular space] -> Pyruvate [cytosol] + Salicin 6-phosphate [cytosol]. salicin transport via PEP:Pyr PTS, encoded by unknown gene and HMPREF9574_RS04870 and HMPREF9574_RS04870 and HMPREF9574_RS04870 and HMPREF9574_RS07650.
- Phosphoenolpyruvate [cytosol] + D-glucitol [extracellular space] -> Pyruvate [cytosol] + D-Sorbitol 6-phosphate [cytosol]. D sorbitol transport via PEPPyr PTS, encoded by HMPREF9574_RS07650 and HMPREF9574_RS10800 and (HMPREF9574_RS07630 or HMPREF9574_RS10810) and HMPREF9574_RS10805 and unknown gene.
- Sb-611855 (Intermediate Of M3) [cytosol] -> Sb-611855 (Intermediate Of M3) [extracellular space]. beta-glucuronidase reaction product export Sb-611855 (Intermediate Of M3), no gene assigned.
- Sb_Y (Intermediate Of M4) [cytosol] -> Sb_Y (Intermediate Of M4) [extracellular space]. beta-glucuronidase reaction product export Sb_Y (Intermediate Of M4), no gene assigned.
- SCH 488128 [extracellular space] -> SCH 488128 [cytosol]. transport of D-Glucuronate SCH 488128, encoded by 765076.3.2401_58.peg.
- SCH 57871 Glucuronide [extracellular space] -> SCH 57871 Glucuronide [cytosol]. transport of D-Glucuronate SCH 57871 Glucuronide, encoded by 765076.3.2401_58.peg.
- SCH 57871 [cytosol] -> SCH 57871 [extracellular space]. beta-glucuronidase reaction product export SCH 57871, no gene assigned.
- Nw 1689 Acyl Glucuronide [extracellular space] -> Nw 1689 Acyl Glucuronide [cytosol]. transport of D-Glucuronate Nw 1689 Acyl Glucuronide, encoded by 765076.3.2401_58.peg.
- Nw 1689 (N-Dealkylated Safinamide) [cytosol] -> Nw 1689 (N-Dealkylated Safinamide) [extracellular space]. beta-glucuronidase reaction product export Nw 1689 (N-Dealkylated Safinamide), no gene assigned.
- Sulfathiazole Glucuronide [extracellular space] -> Sulfathiazole Glucuronide [cytosol]. transport of D-Glucuronate Sulfathiazole Glucuronide, encoded by 765076.3.2401_58.peg.
- Sulfathiazole [cytosol] -> Sulfathiazole [extracellular space]. beta-glucuronidase reaction product export Sulfathiazole, no gene assigned.
- simvastatin-acyl-glucuronide [extracellular space] -> simvastatin-acyl-glucuronide [cytosol]. transport of D-Glucuronate simvastatin-acyl-glucuronide, encoded by 765076.3.2401_58.peg.
- 2-Sulfamoylacetylphenol Glucuronide [extracellular space] -> 2-Sulfamoylacetylphenol Glucuronide [cytosol]. transport of D-Glucuronate 2-Sulfamoylacetylphenol Glucuronide, encoded by 765076.3.2401_58.peg.
- 2-Sulfamoylacetylphenol [cytosol] -> 2-Sulfamoylacetylphenol [extracellular space]. beta-glucuronidase reaction product export 2-Sulfamoylacetylphenol, no gene assigned.
- simvastatin dihydroxy acid form [cytosol] -> simvastatin dihydroxy acid form [extracellular space]. beta-glucuronidase reaction product export simvastatin dihydroxy acid form, no gene assigned.
- SN38 glucuronide [extracellular space] -> SN38 glucuronide [cytosol]. transport of D-Glucuronate SN38 glucuronide, encoded by 765076.3.2401_58.peg.
- SN-38 [cytosol] -> SN-38 [extracellular space]. beta-glucuronidase reaction product export SN-38 (active metabolite of irinotecan), no gene assigned.
- proton [extracellular space] + sulfate [extracellular space] <-> proton [cytosol] + sulfate [cytosol]. sulfate transport in via proton symport, no gene assigned.
- ATP [cytosol] + Water [cytosol] + Spermidine [extracellular space] -> ADP [cytosol] + proton [cytosol] + hydrogenphosphate [cytosol] + Spermidine [cytosol]. spermidine transport via ABC system (EC 3.6.3.31), no gene assigned.
- Sulfinpyrazone Glucuronide [extracellular space] -> Sulfinpyrazone Glucuronide [cytosol]. transport of D-Glucuronate Sulfinpyrazone Glucuronide, encoded by 765076.3.2401_58.peg.
- Sulfinpyrazone Sulfone Glucuronide [extracellular space] -> Sulfinpyrazone Sulfone Glucuronide [cytosol]. transport of D-Glucuronate Sulfinpyrazone Sulfone Glucuronide, encoded by 765076.3.2401_58.peg.
- Sulfinpyrazone Sulfone [cytosol] -> Sulfinpyrazone Sulfone [extracellular space]. beta-glucuronidase reaction product export Sulfinpyrazone Sulfone, no gene assigned.
- Sulfinpyrazone [cytosol] -> Sulfinpyrazone [extracellular space]. beta-glucuronidase reaction product export Sulfinpyrazone, no gene assigned.
- Sitagliptin M3 (Ether Glucuronide Conjugate Of A Hydroxylated Derivative) [extracellular space] -> Sitagliptin M3 (Ether Glucuronide Conjugate Of A Hydroxylated Derivative) [cytosol]. transport of D-Glucuronate Sitagliptin M3 (Ether Glucuronide Conjugate Of A Hydroxylated Derivative), encoded by 765076.3.2401_58.peg.
- Sitagliptin M4 (N-Carbomyl Glucuronide Conjugate) [extracellular space] -> Sitagliptin M4 (N-Carbomyl Glucuronide Conjugate) [cytosol]. transport of D-Glucuronate Sitagliptin M4 (N-Carbomyl Glucuronide Conjugate), encoded by 765076.3.2401_58.peg.
- Sitagliptin [cytosol] -> Sitagliptin [extracellular space]. beta-glucuronidase reaction product export Sitagliptin, no gene assigned.
- proton [extracellular space] + Succinate [extracellular space] <-> proton [cytosol] + Succinate [cytosol]. succinate transport via proton symport, no gene assigned.
- Phosphoenolpyruvate [cytosol] + Sucrose [extracellular space] -> Pyruvate [cytosol] + Sucrose 6-phosphate [cytosol]. sucrose transport via PEP:Pyr PTS (EC 2.7.1.69), encoded by unknown gene and HMPREF9574_RS07650 and unknown genes.
- S-4-Hydroxywarfarin Glucuronate [extracellular space] -> S-4-Hydroxywarfarin Glucuronate [cytosol]. transport of D-Glucuronate S-4-Hydroxywarfarin Glucuronate, encoded by 765076.3.2401_58.peg.
- S-4-Hydroxywarfarin [cytosol] -> S-4-Hydroxywarfarin [extracellular space]. beta-glucuronidase reaction product export S-4-Hydroxywarfarin, no gene assigned.
- S-6-Hydroxywarfarin Glucuronate [extracellular space] -> S-6-Hydroxywarfarin Glucuronate [cytosol]. transport of D-Glucuronate S-6-Hydroxywarfarin Glucuronate, encoded by 765076.3.2401_58.peg.
- S-6-Hydroxywarfarin [cytosol] -> S-6-Hydroxywarfarin [extracellular space]. beta-glucuronidase reaction product export S-6-Hydroxywarfarin, no gene assigned.
- N-(2-Methyl-3-Chlorophenyl)-Anthranilic Acid [extracellular space] -> N-(2-Methyl-3-Chlorophenyl)-Anthranilic Acid [cytosol]. transport of D-Glucuronate N-(2-Methyl-3-Chlorophenyl)-Anthranilic Acid, encoded by 765076.3.2401_58.peg.
- Troglitazone Glucuronide [extracellular space] -> Troglitazone Glucuronide [cytosol]. transport of D-Glucuronate Troglitazone Glucuronide, encoded by 765076.3.2401_58.peg.
- Troglitazone [cytosol] -> Troglitazone [extracellular space]. beta-glucuronidase reaction product export Troglitazone, no gene assigned.
- proton [cytosol] + Thiamin [extracellular space] <-> proton [extracellular space] + Thiamin [cytosol]. Thiamine Transport in via Proton Antiport, encoded by HMPREF9574_RS01850 or HMPREF9574_RS02460.
- thiomethyl-sulphoxide-conjugate-acetaminophen [cytosol] -> thiomethyl-sulphoxide-conjugate-acetaminophen [extracellular space]. beta-glucuronidase reaction product export thiomethyl-sulphoxide-conjugate-acetaminophen, no gene assigned.
- Tolfenamic Acid 1A [cytosol] -> Tolfenamic Acid 1A [extracellular space]. beta-glucuronidase reaction product export Tolfenamic Acid 1A, no gene assigned.
- Tolfenamic Acid 1B [cytosol] -> Tolfenamic Acid 1B [extracellular space]. beta-glucuronidase reaction product export Tolfenamic Acid 1B, no gene assigned.
- Tolfenamic Acid 1X [cytosol] -> Tolfenamic Acid 1X [extracellular space]. beta-glucuronidase reaction product export Tolfenamic Acid 1X, no gene assigned.
- Tolfenamic Acid 2A [cytosol] -> Tolfenamic Acid 2A [extracellular space]. beta-glucuronidase reaction product export Tolfenamic Acid 2A, no gene assigned.
- Tolfenamic Acid 2 [cytosol] -> Tolfenamic Acid 2 [extracellular space]. beta-glucuronidase reaction product export Tolfenamic Acid 2, no gene assigned.
- Tolfenamic Acid 3 [cytosol] -> Tolfenamic Acid 3 [extracellular space]. beta-glucuronidase reaction product export Tolfenamic Acid 3, no gene assigned.
- Tolfenamic Acid 4 [cytosol] -> Tolfenamic Acid 4 [extracellular space]. beta-glucuronidase reaction product export Tolfenamic Acid 4, no gene assigned.
- N-(2-Hydroxymethyl-3-Chlorophenyl)-Anthranilic Acid [extracellular space] -> N-(2-Hydroxymethyl-3-Chlorophenyl)-Anthranilic Acid [cytosol]. transport of D-Glucuronate N-(2-Hydroxymethyl-3-Chlorophenyl)-Anthranilic Acid, encoded by 765076.3.2401_58.peg.
- N-(2-Hydroxymethyl-3-Chloro-4-Hydroxyphenyl)-Anthranilic Acid [extracellular space] -> N-(2-Hydroxymethyl-3-Chloro-4-Hydroxyphenyl)-Anthranilic Acid [cytosol]. transport of D-Glucuronate N-(2-Hydroxymethyl-3-Chloro-4-Hydroxyphenyl)-Anthranilic Acid, encoded by 765076.3.2401_58.peg.
- N-(2-Formyl-3-Chlorophenyl) Anthranilic Acid [extracellular space] -> N-(2-Formyl-3-Chlorophenyl) Anthranilic Acid [cytosol]. transport of D-Glucuronate N-(2-Formyl-3-Chlorophenyl) Anthranilic Acid, encoded by 765076.3.2401_58.peg.
- Tolfenamic Acid M4A [extracellular space] -> Tolfenamic Acid M4A [cytosol]. transport of D-Glucuronate Tolfenamic Acid M4A, encoded by 765076.3.2401_58.peg.
- N-(2-Methyl-3- Chloro-4-Hydroxyphenyl)-Anthranilic Acid [extracellular space] -> N-(2-Methyl-3- Chloro-4-Hydroxyphenyl)-Anthranilic Acid [cytosol]. transport of D-Glucuronate N-(2-Methyl-3- Chloro-4-Hydroxyphenyl)-Anthranilic Acid, encoded by 765076.3.2401_58.peg.
- Tolfenamic Acid M5A [extracellular space] -> Tolfenamic Acid M5A [cytosol]. transport of D-Glucuronate Tolfenamic Acid M5A, encoded by 765076.3.2401_58.peg.
- Tolfenamic Acid M5B [extracellular space] -> Tolfenamic Acid M5B [cytosol]. transport of D-Glucuronate Tolfenamic Acid M5B, encoded by 765076.3.2401_58.peg.
- N-(2-Carboxy-3-Chlorophenyl)-Anthranilic Acid [extracellular space] -> N-(2-Carboxy-3-Chlorophenyl)-Anthranilic Acid [cytosol]. transport of D-Glucuronate N-(2-Carboxy-3-Chlorophenyl)-Anthranilic Acid, encoded by 765076.3.2401_58.peg.
- N-(2-Methyl-3-Chloro-4-Metoxyphenyl)-Anthranilic Acid [extracellular space] -> N-(2-Methyl-3-Chloro-4-Metoxyphenyl)-Anthranilic Acid [cytosol]. transport of D-Glucuronate N-(2-Methyl-3-Chloro-4-Metoxyphenyl)-Anthranilic Acid, encoded by 765076.3.2401_58.peg.
- Tolfenamic Acid [cytosol] -> Tolfenamic Acid [extracellular space]. beta-glucuronidase reaction product export Tolfenamic Acid, no gene assigned.
- Telmisartan Glucuronide [extracellular space] -> Telmisartan Glucuronide [cytosol]. transport of D-Glucuronate Telmisartan Glucuronide, encoded by 765076.3.2401_58.peg.
- Telmisartan [cytosol] -> Telmisartan [extracellular space]. beta-glucuronidase reaction product export Telmisartan, no gene assigned.
- thiomethyl-conjugate-acetaminophen [cytosol] -> thiomethyl-conjugate-acetaminophen [extracellular space]. beta-glucuronidase reaction product export thiomethyl-conjugate-acetaminophen, no gene assigned.
- Tolcapone N-Acetyl Amino Glucuronide [extracellular space] -> Tolcapone N-Acetyl Amino Glucuronide [cytosol]. transport of D-Glucuronate Tolcapone N-Acetyl Amino Glucuronide, encoded by 765076.3.2401_58.peg.
- Tolcapone N-Acetyl Amino Metabolite [cytosol] -> Tolcapone N-Acetyl Amino Metabolite [extracellular space]. beta-glucuronidase reaction product export Tolcapone N-Acetyl Amino Metabolite, no gene assigned.
- Tolcapone Amine Glucuronide [extracellular space] -> Tolcapone Amine Glucuronide [cytosol]. transport of D-Glucuronate Tolcapone Amine Glucuronide, encoded by 765076.3.2401_58.peg.
- Tolcapone Amine Derivative [cytosol] -> Tolcapone Amine Derivative [extracellular space]. beta-glucuronidase reaction product export Tolcapone Amine Derivative, no gene assigned.
- Tolcapone 3-Beta-D-Glucuronide [extracellular space] -> Tolcapone 3-Beta-D-Glucuronide [cytosol]. transport of D-Glucuronate Tolcapone 3-Beta-D-Glucuronide, encoded by 765076.3.2401_58.peg.
- Tolcapone [cytosol] -> Tolcapone [extracellular space]. beta-glucuronidase reaction product export Tolcapone?è, no gene assigned.
- Tempol Hydroxylamine [cytosol] -> Tempol Hydroxylamine [extracellular space]. beta-glucuronidase reaction product export Tempol Hydroxylamine, no gene assigned.
- Tempol 1-O-Glucuronide And 4-O-Glucoside [extracellular space] -> Tempol 1-O-Glucuronide And 4-O-Glucoside [cytosol]. transport of D-Glucuronate Tempol 1-O-Glucuronide And 4-O-Glucoside, encoded by 765076.3.2401_58.peg.
- Tempol 4-O-Glucuronide [extracellular space] -> Tempol 4-O-Glucuronide [cytosol]. transport of D-Glucuronate Tempol 4-O-Glucuronide, encoded by 765076.3.2401_58.peg.
- Tempol 4-O-Glucoside [cytosol] -> Tempol 4-O-Glucoside [extracellular space]. beta-glucuronidase reaction product export Tempol 4-O-Glucoside, no gene assigned.
- Phosphoenolpyruvate [cytosol] + Trehalose [extracellular space] -> Pyruvate [cytosol] + alpha,alpha-Trehalose 6-phosphate [cytosol]. trehalose transport via PEP:Pyr PTS (EC 2.7.1.69), encoded by unknown genes and HMPREF9574_RS07650 and unknown gene.
- proton [extracellular space] + L-tryptophan [extracellular space] <-> proton [cytosol] + L-tryptophan [cytosol]. L-tryptophan reversible transport via proton symport, encoded by 765076.3.1372_17.peg or 765076.3.1747_17.peg.
- thiomethyl-sulphoxide-acetaminophen-glucuronide [extracellular space] -> thiomethyl-sulphoxide-acetaminophen-glucuronide [cytosol]. transport of D-Glucuronate thiomethyl-sulphoxide-acetaminophen-glucuronide, encoded by 765076.3.2401_58.peg.
- proton [extracellular space] + L-tyrosine [extracellular space] <-> proton [cytosol] + L-tyrosine [cytosol]. L-tyrosine reversible transport via proton symport, encoded by 765076.3.1372_17.peg or 765076.3.1747_17.peg.
- proton [extracellular space] + uracil [extracellular space] <-> proton [cytosol] + uracil [cytosol]. uracil transport in via proton symport reversible, encoded by (HMPREF9574_RS01850 or HMPREF9574_RS02460) or HMPREF9574_RS06845.
- proton [extracellular space] + L-valine [extracellular space] <-> proton [cytosol] + L-valine [cytosol]. L-valine reversible transport via proton symport, encoded by HMPREF9574_RS03340.
- Sodium [extracellular space] + L-valine [extracellular space] -> Sodium [cytosol] + L-valine [cytosol]. L-Valine Transport in via Sodium Symport, encoded by 765076.3.1737_27.peg.
- 16-Glucuronide-estriol [extracellular space] -> 16-Glucuronide-estriol [cytosol]. Transport of estriol-16-glucuronide, encoded by 765076.3.2401_58.peg.
- Riboflavin [extracellular space] <-> Riboflavin [cytosol]. Postulated Transport Reaction, encoded by 765076.3.219.peg.
- L-arginine [extracellular space] + Ornithine [cytosol] <-> L-arginine [cytosol] + Ornithine [extracellular space]. Y+Lat2 Utilized Transport, encoded by 765076.3.1317.peg or 765076.3.2020.peg.
- Chloride [extracellular space] <-> Chloride [cytosol]. Major Facilitator(MFS) TCDB:2.A.1.14.6, encoded by WP_002519742.1 or WP_002519839.1 or HMPREF9574_RS00755 or HMPREF9574_RS02245.
- proton [extracellular space] + L-serine [extracellular space] -> proton [cytosol] + L-serine [cytosol]. Major Facilitator (Mfs) Tcdb:2.A.18.8.1, no gene assigned.
- L-serine [extracellular space] <-> L-serine [cytosol]. Major Facilitator (Mfs) Tcdb:2.A.1.44.1, encoded by 765076.3.681_12.peg or 765076.3.682_12.peg.
- ATP [cytosol] + Cu2+ [extracellular space] + Water [cytosol] -> ADP [cytosol] + Cu2+ [cytosol] + proton [cytosol] + hydrogenphosphate [cytosol]. Copper transport via ABC system (EC 3.6.3.4), encoded by HMPREF9574_RS01510 or HMPREF9574_RS02305.
- ATP [cytosol] + Cu2+ [cytosol] + Water [cytosol] -> ADP [cytosol] + Cu2+ [extracellular space] + proton [cytosol] + hydrogenphosphate [cytosol]. Copper export via ATPase (EC 3.6.3, 3.6.3.4), encoded by HMPREF9574_RS02305 or HMPREF9574_RS01510.
- Hesperetin 3-O-Glucuronide (Aglycone Of Hesperidin) [extracellular space] -> Hesperetin 3-O-Glucuronide (Aglycone Of Hesperidin) [cytosol]. transport of D-Glucuronate Hesperetin 3-O-Glucuronide (Aglycone Of Hesperidin), encoded by 765076.3.2401_58.peg.
- Hesperetin 3-O-Glucuronide (Aglycone Of Hesperidin) [cytosol] -> Hesperetin 3-O-Glucuronide (Aglycone Of Hesperidin) [extracellular space]. beta-glucuronidase reaction product export Hesperetin 3-O-Glucuronide (Aglycone Of Hesperidin), no gene assigned.
- Hesperetin 7-O-Glucuronide (Aglycone Of Hesperidin) [extracellular space] -> Hesperetin 7-O-Glucuronide (Aglycone Of Hesperidin) [cytosol]. transport of D-Glucuronate Hesperetin 7-O-Glucuronide (Aglycone Of Hesperidin), encoded by 765076.3.2401_58.peg.
- Hesperetin 7-O-Glucuronide (Aglycone Of Hesperidin) [cytosol] -> Hesperetin 7-O-Glucuronide (Aglycone Of Hesperidin) [extracellular space]. beta-glucuronidase reaction product export Hesperetin 7-O-Glucuronide (Aglycone Of Hesperidin), no gene assigned.
- ATP [cytosol] + Water [cytosol] + magnesium [extracellular space] -> ADP [cytosol] + proton [cytosol] + magnesium [cytosol] + hydrogenphosphate [cytosol]. magnesium transport via ABC system (EC 3.6.3.2), no gene assigned.
- magnesium [cytosol] <-> magnesium [extracellular space]. magnesium transport in/out via permease (no H+), encoded by (WP_002515179.1 or WP_002516543.1) or HMPREF9574_RS09685.
- ATP [cytosol] + Water [cytosol] + D-ribose [cytosol] -> ADP [cytosol] + proton [cytosol] + hydrogenphosphate [cytosol] + D-ribose [extracellular space]. D-ribose transport out via ABC system, encoded by HMPREF9574_RS00455 and HMPREF9574_RS00470 and HMPREF9574_RS00450 and HMPREF9574_RS00460.
- ATP [cytosol] + Water [cytosol] + D-ribose [extracellular space] -> ADP [cytosol] + proton [cytosol] + hydrogenphosphate [cytosol] + D-ribose [cytosol]. D-ribose transport via ABC system (EC 3.6.3.17), encoded by HMPREF9574_RS00450 and HMPREF9574_RS00460 and HMPREF9574_RS00455 and HMPREF9574_RS00470.
- N-(2-Methyl-3-Chloro-5-Hydroxyphenyl)-Anthranilic Acid [extracellular space] -> N-(2-Methyl-3-Chloro-5-Hydroxyphenyl)-Anthranilic Acid [cytosol]. transport of D-Glucuronate N-(2-Methyl-3-Chloro-5-Hydroxyphenyl)-Anthranilic Acid, encoded by 765076.3.2401_58.peg.
- N-(2-Methyl-3-Chloro-5-Hydroxyphenyl)-Anthranilic Acid [cytosol] -> N-(2-Methyl-3-Chloro-5-Hydroxyphenyl)-Anthranilic Acid [extracellular space]. beta-glucuronidase reaction product export N-(2-Methyl-3-Chloro-5-Hydroxyphenyl)-Anthranilic Acid, no gene assigned.